Clostridioides_difficile_630_SEED_model (csbl/Jenior_CdifficileGENRE_2021): Pyrimidine metabolism
Organism: Clostridioides difficile 630
4 reactions.
The model file names no subsystems; reactions are grouped by the subsystem or pathway that their identifiers have in BiGG, VMH, KEGG or MetaCyc, so a group may be only a fragment of its pathway.

1. 5 10 methylenetetrahydrofolate NADPH dUMP C methyltransferase, EC 2.1.1.148
   Tetrahydrofolate + H+ + dTMP + FAD => dUMP + FADH2 + 5-10-Methylenetetrahydrofolate  (cytosol_0)
   Genes: unknown gene

2. dCTP aminohydrolase (dUMP-forming), EC 3.5.4.30
   H+ + NH3 + dUMP + PPi => 2 H2O + dCTP  (cytosol_0)
   Genes: unknown gene

3. CTP diphosphohydrolase diphosphate forming, EC 3.6.1.-, 3.6.1.65, 3.6.1.8
   2 H+ + CMP + PPi => H2O + CTP  (cytosol_0)
   Genes: unknown gene

4. UTP:ammonia ligase(ADP-forming), EC 6.3.4.2
   CTP + Phosphate + ADP + 2 H+ => ATP + NH3 + UTP  (cytosol_0)
   Genes: unknown gene